Pathway: Metabolic pathways - Heyndrickxia oleronia (part 2 of 8)
KEGG pathway bou01100
Organism: Heyndrickxia oleronia (Prokaryotes > Bacteria > Bacilli > Heyndrickxia)
Projected from a reference pathway through KEGG orthologs, so not all of it need apply to this organism.

## De novo purine biosynthesis, PRPP + glutamine => IMP (module M00048, complete in this genome)
2. 5-Phosphoribosylamine <=> 5'-Phosphoribosylglycinamide. ATP + 5-Phosphoribosylamine + Glycine <=> ADP + Orthophosphate + 5'-Phosphoribosylglycinamide (R04144, EC 6.3.4.13). Catalysed by phosphoribosylamine---glycine ligase: purD (I5818_23765).
3. 5'-Phosphoribosylglycinamide <=> 5'-Phosphoribosyl-N-formylglycinamide. 10-Formyltetrahydrofolate + 5'-Phosphoribosylglycinamide <=> Tetrahydrofolate + 5'-Phosphoribosyl-N-formylglycinamide (R04325, EC 2.1.2.2). Catalysed by phosphoribosylglycinamide formyltransferase 1: purN (I5818_23775).
4. 5'-Phosphoribosyl-N-formylglycinamide <=> 2-(Formamido)-N1-(5'-phosphoribosyl)acetamidine. ATP + 5'-Phosphoribosyl-N-formylglycinamide + L-Glutamine + H2O <=> ADP + Orthophosphate + 2-(Formamido)-N1-(5'-phosphoribosyl)acetamidine + L-Glutamate (R04463, EC 6.3.5.3). Catalysed by phosphoribosylformylglycinamidine synthase subunit PurS: purS (I5818_23800); phosphoribosylformylglycinamidine synthase subunit PurQ / glutaminase: purQ (I5818_23795); phosphoribosylformylglycinamidine synthase subunit PurL: purL (I5818_23790).
5. 2-(Formamido)-N1-(5'-phosphoribosyl)acetamidine <=> Aminoimidazole ribotide. ATP + 2-(Formamido)-N1-(5'-phosphoribosyl)acetamidine <=> ADP + Orthophosphate + Aminoimidazole ribotide (R04208, EC 6.3.3.1). Catalysed by phosphoribosylformylglycinamidine cyclo-ligase: I5818_23780.
6. Aminoimidazole ribotide <=> 5-Carboxyamino-1-(5-phospho-D-ribosyl)imidazole. ATP + Aminoimidazole ribotide + HCO3- <=> ADP + Orthophosphate + 5-Carboxyamino-1-(5-phospho-D-ribosyl)imidazole (R07404, EC 6.3.4.18). Catalysed by 5-(carboxyamino)imidazole ribonucleotide synthase: purK (I5818_23815).
7. 5-Carboxyamino-1-(5-phospho-D-ribosyl)imidazole <=> 1-(5-Phospho-D-ribosyl)-5-amino-4-imidazolecarboxylate (R07405, EC 5.4.99.18). Catalysed by 5-(carboxyamino)imidazole ribonucleotide mutase: purE (I5818_23820).
8. 1-(5-Phospho-D-ribosyl)-5-amino-4-imidazolecarboxylate <=> 1-(5'-Phosphoribosyl)-5-amino-4-(N-succinocarboxamide)-imidazole. ATP + 1-(5-Phospho-D-ribosyl)-5-amino-4-imidazolecarboxylate + L-Aspartate <=> ADP + Orthophosphate + 1-(5'-Phosphoribosyl)-5-amino-4-(N-succinocarboxamide)-imidazole (R04591, EC 6.3.2.6). Catalysed by phosphoribosylaminoimidazole-succinocarboxamide synthase: I5818_23805.
9. 1-(5'-Phosphoribosyl)-5-amino-4-(N-succinocarboxamide)-imidazole <=> 1-(5'-Phosphoribosyl)-5-amino-4-imidazolecarboxamide. 1-(5'-Phosphoribosyl)-5-amino-4-(N-succinocarboxamide)-imidazole <=> Fumarate + 1-(5'-Phosphoribosyl)-5-amino-4-imidazolecarboxamide (R04559, EC 4.3.2.2). Catalysed by adenylosuccinate lyase: purB (I5818_23810).
10. 1-(5'-Phosphoribosyl)-5-amino-4-imidazolecarboxamide <=> 1-(5'-Phosphoribosyl)-5-formamido-4-imidazolecarboxamide. 10-Formyltetrahydrofolate + 1-(5'-Phosphoribosyl)-5-amino-4-imidazolecarboxamide <=> Tetrahydrofolate + 1-(5'-Phosphoribosyl)-5-formamido-4-imidazolecarboxamide (R04560, EC 2.1.2.3). Catalysed by phosphoribosylaminoimidazolecarboxamide formyltransferase / IMP cyclohydrolase: purH (I5818_23770).
11. 1-(5'-Phosphoribosyl)-5-formamido-4-imidazolecarboxamide <=> IMP. IMP + H2O <=> 1-(5'-Phosphoribosyl)-5-formamido-4-imidazolecarboxamide (R01127, EC 3.5.4.10). Catalysed by phosphoribosylaminoimidazolecarboxamide formyltransferase / IMP cyclohydrolase: purH.

## Glycolysis (Embden-Meyerhof pathway), glucose => pyruvate (module M00001, complete in this genome)
1. alpha-D-Glucose <=> alpha-D-Glucose 6-phosphate. ATP + alpha-D-Glucose <=> ADP + alpha-D-Glucose 6-phosphate (R01786, EC 2.7.1.2). Catalysed by glucokinase: I5818_04635, I5818_05195, I5818_09460.
2. alpha-D-Glucose 6-phosphate <=> D-Fructose 6-phosphate. Reaction R13199 (I5818_07395), as in step 9 of module M00004.
3. D-Fructose 6-phosphate <=> D-Fructose 1,6-bisphosphate. ATP + D-Fructose 6-phosphate <=> ADP + D-Fructose 1,6-bisphosphate (R00756, EC 2.7.1.11). Catalysed by 6-phosphofructokinase 1: pfkA (I5818_08235).
4. D-Fructose 1,6-bisphosphate <=> Glycerone phosphate + D-Glyceraldehyde 3-phosphate (R01068, EC 4.1.2.13). Catalysed by fructose-bisphosphate aldolase, class II: I5818_24600.
5. Glycerone phosphate <=> D-Glyceraldehyde 3-phosphate. D-Glyceraldehyde 3-phosphate <=> Glycerone phosphate (R01015, EC 5.3.1.1). Catalysed by triosephosphate isomerase (TIM): I5818_06715.
6. D-Glyceraldehyde 3-phosphate <=> 3-Phospho-D-glyceroyl phosphate. D-Glyceraldehyde 3-phosphate + Orthophosphate + NAD+ <=> 3-Phospho-D-glyceroyl phosphate + NADH + H+ (R01061, EC 1.2.1.12). Catalysed by glyceraldehyde 3-phosphate dehydrogenase (phosphorylating): gap (I5818_06705), I5818_08300.
7. 3-Phospho-D-glyceroyl phosphate <=> 3-Phospho-D-glycerate. ATP + 3-Phospho-D-glycerate <=> ADP + 3-Phospho-D-glyceroyl phosphate (R01512, EC 2.7.2.3). Catalysed by phosphoglycerate kinase: I5818_06710.
8. 3-Phospho-D-glycerate <=> 2-Phospho-D-glycerate. 2-Phospho-D-glycerate <=> 3-Phospho-D-glycerate (R01518, EC 5.4.2.11, 5.4.2.12). Catalysed by 2,3-bisphosphoglycerate-dependent phosphoglycerate mutase: I5818_01390, I5818_13605, I5818_13875, I5818_14035, I5818_20915; 2,3-bisphosphoglycerate-independent phosphoglycerate mutase: I5818_06720; 2,3-bisphosphoglycerate-dependent phosphoglycerate mutase: I5818_05650, I5818_14115.
9. 2-Phospho-D-glycerate <=> Phosphoenolpyruvate. 2-Phospho-D-glycerate <=> Phosphoenolpyruvate + H2O (R00658, EC 4.2.1.11). Catalysed by enolase 1/2/3: eno (I5818_06725).
10. Phosphoenolpyruvate <=> Pyruvate. ATP + Pyruvate <=> ADP + Phosphoenolpyruvate (R00200, EC 2.7.1.40). Catalysed by pyruvate kinase: pyk (I5818_08240).

## Methionine biosynthesis, aspartate => homoserine => methionine (module M00017, complete in this genome)
1. L-Aspartate <=> 4-Phospho-L-aspartate. ATP + L-Aspartate <=> ADP + 4-Phospho-L-aspartate (R00480, EC 2.7.2.4). Catalysed by aspartate kinase: I5818_08470, dapG (I5818_15535), I5818_22365.
2. 4-Phospho-L-aspartate <=> L-Aspartate 4-semialdehyde. L-Aspartate 4-semialdehyde + Orthophosphate + NADP+ <=> 4-Phospho-L-aspartate + NADPH + H+ (R02291, EC 1.2.1.11). Catalysed by aspartate-semialdehyde dehydrogenase: asd (I5818_15540).
3. L-Aspartate 4-semialdehyde <=> L-Homoserine. L-Homoserine + NAD+ <=> L-Aspartate 4-semialdehyde + NADH + H+ (R01773, EC 1.1.1.3). Catalysed by homoserine dehydrogenase: I5818_06345, I5818_19980. Alternatively: L-Homoserine + NADP+ <=> L-Aspartate 4-semialdehyde + NADPH + H+ (R01775, EC 1.1.1.3). Catalysed by homoserine dehydrogenase: I5818_06345, I5818_19980.
4. L-Homoserine <=> O-Succinyl-L-homoserine. Succinyl-CoA + L-Homoserine <=> CoA + O-Succinyl-L-homoserine (R01777, EC 2.3.1.46). Catalysed by homoserine O-acetyltransferase/O-succinyltransferase: I5818_20565; homoserine O-succinyltransferase/O-acetyltransferase: metA (I5818_22720).
5. O-Succinyl-L-homoserine <=> L-Cystathionine. O-Succinyl-L-homoserine + L-Cysteine <=> L-Cystathionine + Succinate (R03260, EC 2.5.1.48). Catalysed by cystathionine gamma-synthase: I5818_02190.
6. From the product of step 3: L-Homoserine <=> O-Phospho-L-homoserine. ATP + L-Homoserine <=> ADP + O-Phospho-L-homoserine (R01771, EC 2.7.1.39). Catalysed by homoserine kinase: I5818_19990.
7. O-Phospho-L-homoserine <=> L-Cystathionine. Reaction R13363. No gene is listed for this step.
8. L-Cystathionine <=> L-Homocysteine. L-Cystathionine + H2O <=> L-Homocysteine + Ammonia + Pyruvate (R01286, EC 4.4.1.13). Catalysed by cysteine-S-conjugate beta-lyase: metC (I5818_02195); cysteine-S-conjugate beta-lyase: I5818_04680, I5818_07355, I5818_25010.
9. L-Homocysteine <=> L-Methionine. 5-Methyltetrahydrofolate + L-Homocysteine <=> Tetrahydrofolate + L-Methionine (R00946, EC 2.1.1.13). Catalysed by 5-methyltetrahydrofolate--homocysteine methyltransferase: metH (I5818_02205); methionine synthase / methylenetetrahydrofolate reductase (NADH): I5818_02200. Alternatively: 5-Methyltetrahydropteroyltri-L-glutamate + L-Homocysteine <=> Tetrahydropteroyltri-L-glutamate + L-Methionine (R04405, EC 2.1.1.14). Catalysed by 5-methyltetrahydropteroyltriglutamate--homocysteine methyltransferase: I5818_13240, I5818_25575.

## Riboflavin biosynthesis, plants and bacteria, GTP => riboflavin/FMN/FAD (module M00125, complete in this genome)
1. GTP <=> 2,5-Diamino-6-(5-phospho-D-ribosylamino)pyrimidin-4(3H)-one. GTP + 4 H2O <=> Formate + 2,5-Diamino-6-(5-phospho-D-ribosylamino)pyrimidin-4(3H)-one + 2 Orthophosphate (R00425, EC 3.5.4.25). Catalysed by GTP cyclohydrolase II: I5818_19015; 3,4-dihydroxy 2-butanone 4-phosphate synthase / GTP cyclohydrolase II: ribB (I5818_18920).
2. 2,5-Diamino-6-(5-phospho-D-ribosylamino)pyrimidin-4(3H)-one <=> 5-Amino-6-(5'-phosphoribosylamino)uracil. 2,5-Diamino-6-(5-phospho-D-ribosylamino)pyrimidin-4(3H)-one + H2O <=> 5-Amino-6-(5'-phosphoribosylamino)uracil + Ammonia (R03459, EC 3.5.4.26). Catalysed by diaminohydroxyphosphoribosylaminopyrimidine deaminase / 5-amino-6-(5-phosphoribosylamino)uracil reductase: ribD (I5818_18930).
3. 5-Amino-6-(5'-phosphoribosylamino)uracil <=> 5-Amino-6-(5'-phospho-D-ribitylamino)uracil. 5-Amino-6-(5'-phospho-D-ribitylamino)uracil + NADP+ <=> 5-Amino-6-(5'-phosphoribosylamino)uracil + NADPH + H+ (R03458, EC 1.1.1.193). Catalysed by diaminohydroxyphosphoribosylaminopyrimidine deaminase / 5-amino-6-(5-phosphoribosylamino)uracil reductase: ribD.
4. 5-Amino-6-(5'-phospho-D-ribitylamino)uracil <=> 5-Amino-6-(1-D-ribitylamino)uracil. 5-Amino-6-(5'-phospho-D-ribitylamino)uracil + H2O <=> 5-Amino-6-(1-D-ribitylamino)uracil + Orthophosphate (R07280, EC 3.1.3.104). Catalysed by 5-amino-6-(5-phospho-D-ribitylamino)uracil phosphatase: I5818_03815, I5818_05010, I5818_05110, I5818_17455.
5. New starting compound: D-Ribulose 5-phosphate <=> L-3,4-Dihydroxybutan-2-one 4-phosphate. D-Ribulose 5-phosphate <=> L-3,4-Dihydroxybutan-2-one 4-phosphate + Formate (R07281, EC 4.1.99.12). Catalysed by 3,4-dihydroxy 2-butanone 4-phosphate synthase: ribB.
6. 5-Amino-6-(1-D-ribitylamino)uracil + L-3,4-Dihydroxybutan-2-one 4-phosphate <=> 6,7-Dimethyl-8-(D-ribityl)lumazine. 5-Amino-6-(1-D-ribitylamino)uracil + L-3,4-Dihydroxybutan-2-one 4-phosphate <=> 6,7-Dimethyl-8-(D-ribityl)lumazine + 2 H2O + Orthophosphate (R04457, EC 2.5.1.78). Catalysed by 6,7-dimethyl-8-ribityllumazine synthase: I5818_18915.
7. 6,7-Dimethyl-8-(D-ribityl)lumazine <=> Riboflavin. 2 6,7-Dimethyl-8-(D-ribityl)lumazine <=> Riboflavin + 5-Amino-6-(1-D-ribitylamino)uracil (R00066, EC 2.5.1.9). Catalysed by riboflavin synthase: ribE (I5818_18925).
8. Riboflavin <=> FMN. ATP + Riboflavin <=> ADP + FMN (R00549, EC 2.7.1.26). Catalysed by riboflavin kinase / FMN adenylyltransferase: ribF (I5818_15580).
9. FMN <=> FAD. ATP + FMN <=> Diphosphate + FAD (R00161, EC 2.7.7.2). Catalysed by riboflavin kinase / FMN adenylyltransferase: ribF.

## Menaquinone biosynthesis, chorismate (+ polyprenyl-PP) => menaquinol (module M00116, complete in this genome)
1. Chorismate <=> Isochorismate (R01717, EC 5.4.4.2). Catalysed by menaquinone-specific isochorismate synthase: I5818_07620.
2. Isochorismate <=> 2-Succinyl-5-enolpyruvyl-6-hydroxy-3-cyclohexene-1-carboxylate. Isochorismate + 2-Oxoglutarate <=> 2-Succinyl-5-enolpyruvyl-6-hydroxy-3-cyclohexene-1-carboxylate + CO2 (R08165, EC 2.2.1.9). Catalysed by 2-succinyl-5-enolpyruvyl-6-hydroxy-3-cyclohexene-1-carboxylate synthase: menD (I5818_07625).
3. 2-Succinyl-5-enolpyruvyl-6-hydroxy-3-cyclohexene-1-carboxylate <=> (1R,6R)-6-Hydroxy-2-succinylcyclohexa-2,4-diene-1-carboxylate. 2-Succinyl-5-enolpyruvyl-6-hydroxy-3-cyclohexene-1-carboxylate <=> (1R,6R)-6-Hydroxy-2-succinylcyclohexa-2,4-diene-1-carboxylate + Pyruvate (R08166, EC 4.2.99.20). Catalysed by 2-succinyl-6-hydroxy-2,4-cyclohexadiene-1-carboxylate synthase: menH (I5818_07630).
4. (1R,6R)-6-Hydroxy-2-succinylcyclohexa-2,4-diene-1-carboxylate <=> 2-Succinylbenzoate. 2-Succinylbenzoate + H2O <=> (1R,6R)-6-Hydroxy-2-succinylcyclohexa-2,4-diene-1-carboxylate (R04031, EC 4.2.1.113). Catalysed by o-succinylbenzoate synthase: menC (I5818_07645).
5. 2-Succinylbenzoate <=> 2-Succinylbenzoyl-CoA. ATP + 2-Succinylbenzoate + CoA <=> AMP + Diphosphate + 2-Succinylbenzoyl-CoA (R04030, EC 6.2.1.26). Catalysed by o-succinylbenzoate---CoA ligase: I5818_07640.
6. 2-Succinylbenzoyl-CoA <=> 1,4-Dihydroxy-2-naphthoyl-CoA. 2-Succinylbenzoyl-CoA <=> 1,4-Dihydroxy-2-naphthoyl-CoA + H2O (R07263, EC 4.1.3.36). Catalysed by naphthoate synthase: menB (I5818_07635).
7. 1,4-Dihydroxy-2-naphthoyl-CoA <=> 1,4-Dihydroxy-2-naphthoate. 1,4-Dihydroxy-2-naphthoyl-CoA + H2O <=> 1,4-Dihydroxy-2-naphthoate + CoA (R07262, EC 3.1.2.28). Catalysed by 1,4-dihydroxy-2-naphthoyl-CoA hydrolase: I5818_07325.
8. 1,4-Dihydroxy-2-naphthoate + all-trans-Polyprenyl diphosphate <=> Demethylmenaquinol. all-trans-Polyprenyl diphosphate + 1,4-Dihydroxy-2-naphthoate <=> Demethylmenaquinol + Diphosphate + CO2 (R10757, EC 2.5.1.74). Catalysed by 1,4-dihydroxy-2-naphthoate polyprenyltransferase: I5818_07615.
9. Demethylmenaquinol <=> Menaquinol. Demethylmenaquinol + S-Adenosyl-L-methionine <=> Menaquinol + S-Adenosyl-L-homocysteine (R09736, EC 2.1.1.163). Catalysed by demethylmenaquinone methyltransferase / 2-methoxy-6-polyprenyl-1,4-benzoquinol methylase: I5818_10355.

## Lysine biosynthesis, acetyl-DAP pathway, aspartate => lysine (module M00525, complete in this genome)
1. L-Aspartate <=> 4-Phospho-L-aspartate. Reaction R00480 (I5818_08470, dapG, I5818_22365), as in step 1 of module M00017.
2. 4-Phospho-L-aspartate <=> L-Aspartate 4-semialdehyde. Reaction R02291 (asd), as in step 2 of module M00017.
3. L-Aspartate 4-semialdehyde <=> (2S,4S)-4-Hydroxy-2,3,4,5-tetrahydrodipicolinate. L-Aspartate 4-semialdehyde + Pyruvate <=> (2S,4S)-4-Hydroxy-2,3,4,5-tetrahydrodipicolinate + H2O (R10147, EC 4.3.3.7). Catalysed by 4-hydroxy-tetrahydrodipicolinate synthase: dapA (I5818_15530), hpaI (I5818_18895).
4. (2S,4S)-4-Hydroxy-2,3,4,5-tetrahydrodipicolinate <=> 2,3,4,5-Tetrahydrodipicolinate. 2,3,4,5-Tetrahydrodipicolinate + NAD+ + H2O <=> (2S,4S)-4-Hydroxy-2,3,4,5-tetrahydrodipicolinate + NADH + H+ (R04198, EC 1.17.1.8). Catalysed by 4-hydroxy-tetrahydrodipicolinate reductase: I5818_10465. Alternatively: 2,3,4,5-Tetrahydrodipicolinate + NADP+ + H2O <=> (2S,4S)-4-Hydroxy-2,3,4,5-tetrahydrodipicolinate + NADPH + H+ (R04199, EC 1.17.1.8). Catalysed by 4-hydroxy-tetrahydrodipicolinate reductase: I5818_10465.
5. 2,3,4,5-Tetrahydrodipicolinate <=> N-Acetyl-L-2-amino-6-oxopimelate. 2,3,4,5-Tetrahydrodipicolinate + Acetyl-CoA + H2O <=> N-Acetyl-L-2-amino-6-oxopimelate + CoA (R04364, EC 2.3.1.89). Catalysed by tetrahydrodipicolinate N-acetyltransferase: dapD (I5818_16730).
6. N-Acetyl-L-2-amino-6-oxopimelate <=> N6-Acetyl-LL-2,6-diaminoheptanedioate. Reaction R04467. No gene is listed for this step.
7. N6-Acetyl-LL-2,6-diaminoheptanedioate <=> LL-2,6-Diaminoheptanedioate. N6-Acetyl-LL-2,6-diaminoheptanedioate + H2O <=> Acetate + LL-2,6-Diaminoheptanedioate (R02733, EC 3.5.1.47). Catalysed by N-acetyldiaminopimelate deacetylase: I5818_16725.
8. LL-2,6-Diaminoheptanedioate <=> meso-2,6-Diaminoheptanedioate (R02735, EC 5.1.1.7). Catalysed by diaminopimelate epimerase: I5818_11005.
9. meso-2,6-Diaminoheptanedioate <=> L-Lysine. meso-2,6-Diaminoheptanedioate <=> L-Lysine + CO2 (R00451, EC 4.1.1.20). Catalysed by diaminopimelate decarboxylase: lysA (I5818_10095).

## Heme biosynthesis, plants and bacteria, glutamate => heme (module M00121, complete in this genome)
1. L-Glutamate <=> L-Glutamyl-tRNA(Glu). tRNA(Glu) + L-Glutamate + ATP <=> L-Glutamyl-tRNA(Glu) + Diphosphate + AMP (R05578, EC 6.1.1.17, 6.1.1.24). Catalysed by glutamyl-tRNA synthetase: I5818_18630; nondiscriminating glutamyl-tRNA synthetase: I5818_00560.
2. L-Glutamyl-tRNA(Glu) <=> (S)-4-Amino-5-oxopentanoate. L-Glutamyl-tRNA(Glu) + NADPH + H+ <=> (S)-4-Amino-5-oxopentanoate + tRNA(Glu) + NADP+ (R04109, EC 1.2.1.70). Catalysed by glutamyl-tRNA reductase: I5818_08580.
3. (S)-4-Amino-5-oxopentanoate <=> 5-Aminolevulinate. 5-Aminolevulinate <=> (S)-4-Amino-5-oxopentanoate (R02272, EC 5.4.3.8). Catalysed by glutamate-1-semialdehyde 2,1-aminomutase: hemL (I5818_08605), I5818_19720.
4. 5-Aminolevulinate <=> Porphobilinogen. 2 5-Aminolevulinate <=> Porphobilinogen + 2 H2O (R00036, EC 4.2.1.24). Catalysed by porphobilinogen synthase: hemB (I5818_08600).
5. Porphobilinogen <=> Hydroxymethylbilane. 4 Porphobilinogen + H2O <=> Hydroxymethylbilane + 4 Ammonia (R00084, EC 2.5.1.61). Catalysed by hydroxymethylbilane synthase: hemC (I5818_08590).
6. Hydroxymethylbilane <=> Uroporphyrinogen III. Hydroxymethylbilane <=> Uroporphyrinogen III + H2O (R03165, EC 4.2.1.75). Catalysed by uroporphyrinogen-III synthase: I5818_08595.
7. Uroporphyrinogen III <=> Coproporphyrinogen III. Uroporphyrinogen III <=> Coproporphyrinogen III + 4 CO2 (R03197, EC 4.1.1.37). Catalysed by uroporphyrinogen decarboxylase: hemE (I5818_17670).
8. Coproporphyrinogen III <=> Protoporphyrinogen IX. Reaction R03220 or R06895. No gene is listed for this step.
9. Protoporphyrinogen IX <=> Protoporphyrin. Protoporphyrinogen IX + 3 Oxygen <=> Protoporphyrin + 3 Hydrogen peroxide (R03222, EC 1.3.3.4). Catalysed by protoporphyrinogen/coproporphyrinogen III oxidase: hemY (I5818_17660), I5818_21010.
10. Protoporphyrin <=> Heme. Protoporphyrin + Fe2+ <=> Heme + 2 H+ (R00310, EC 4.98.1.1). Catalysed by protoporphyrin/coproporphyrin ferrochelatase: hemH (I5818_17665).

## C5 isoprenoid biosynthesis, non-mevalonate pathway (module M00096, complete in this genome)
1. D-Glyceraldehyde 3-phosphate + Pyruvate <=> 1-Deoxy-D-xylulose 5-phosphate. Pyruvate + D-Glyceraldehyde 3-phosphate <=> 1-Deoxy-D-xylulose 5-phosphate + CO2 (R05636, EC 2.2.1.7). Catalysed by 1-deoxy-D-xylulose-5-phosphate synthase: I5818_09685.
2. 1-Deoxy-D-xylulose 5-phosphate <=> 2-C-Methyl-D-erythritol 4-phosphate. 2-C-Methyl-D-erythritol 4-phosphate + NADP+ <=> 1-Deoxy-D-xylulose 5-phosphate + NADPH + H+ (R05688, EC 1.1.1.267). Catalysed by 1-deoxy-D-xylulose-5-phosphate reductoisomerase: I5818_15635.
3. 2-C-Methyl-D-erythritol 4-phosphate <=> 4-(Cytidine 5'-diphospho)-2-C-methyl-D-erythritol. 2-C-Methyl-D-erythritol 4-phosphate + CTP <=> 4-(Cytidine 5'-diphospho)-2-C-methyl-D-erythritol + Diphosphate (R05633, EC 2.7.7.60). Catalysed by 2-C-methyl-D-erythritol 4-phosphate cytidylyltransferase: I5818_00550.
4. 4-(Cytidine 5'-diphospho)-2-C-methyl-D-erythritol <=> 2-Phospho-4-(cytidine 5'-diphospho)-2-C-methyl-D-erythritol. 4-(Cytidine 5'-diphospho)-2-C-methyl-D-erythritol + ATP <=> 2-Phospho-4-(cytidine 5'-diphospho)-2-C-methyl-D-erythritol + ADP (R05634, EC 2.7.1.148). Catalysed by 4-diphosphocytidyl-2-C-methyl-D-erythritol kinase: I5818_00270.
5. 2-Phospho-4-(cytidine 5'-diphospho)-2-C-methyl-D-erythritol <=> 2-C-Methyl-D-erythritol 2,4-cyclodiphosphate. 2-Phospho-4-(cytidine 5'-diphospho)-2-C-methyl-D-erythritol <=> 2-C-Methyl-D-erythritol 2,4-cyclodiphosphate + CMP (R05637, EC 4.6.1.12). Catalysed by 2-C-methyl-D-erythritol 2,4-cyclodiphosphate synthase: I5818_00555.
6. 2-C-Methyl-D-erythritol 2,4-cyclodiphosphate <=> 1-Hydroxy-2-methyl-2-butenyl 4-diphosphate. 2-C-Methyl-D-erythritol 2,4-cyclodiphosphate + 2 Reduced ferredoxin <=> 1-Hydroxy-2-methyl-2-butenyl 4-diphosphate + H2O + 2 Oxidized ferredoxin (R08689, EC 1.17.7.1). Catalysed by (E)-4-hydroxy-3-methylbut-2-enyl-diphosphate synthase: ispG (I5818_09380). Alternatively: 1-Hydroxy-2-methyl-2-butenyl 4-diphosphate + H2O + Oxidized flavodoxin <=> 2-C-Methyl-D-erythritol 2,4-cyclodiphosphate + Reduced flavodoxin (R10859, EC 1.17.7.3). Catalysed by (E)-4-hydroxy-3-methylbut-2-enyl-diphosphate synthase: ispG.
7. 1-Hydroxy-2-methyl-2-butenyl 4-diphosphate <=> Isopentenyl diphosphate. 1-Hydroxy-2-methyl-2-butenyl 4-diphosphate + 2 Reduced ferredoxin + 2 H+ <=> Isopentenyl diphosphate + 2 Oxidized ferredoxin + H2O (R05884, EC 1.17.7.4). Catalysed by 4-hydroxy-3-methylbut-2-en-1-yl diphosphate reductase: I5818_09340.
8. Isopentenyl diphosphate <=> Dimethylallyl diphosphate (R01123, EC 5.3.3.2). Catalysed by isopentenyl-diphosphate Delta-isomerase: I5818_13405.

## Heme biosynthesis, bacteria, glutamyl-tRNA => coproporphyrin III => heme (module M00926, complete in this genome)
1. L-Glutamyl-tRNA(Glu) <=> (S)-4-Amino-5-oxopentanoate. Reaction R04109 (I5818_08580), as in step 2 of module M00121.
2. (S)-4-Amino-5-oxopentanoate <=> 5-Aminolevulinate. Reaction R02272 (hemL, I5818_19720), as in step 3 of module M00121.
3. 5-Aminolevulinate <=> Porphobilinogen. Reaction R00036 (hemB), as in step 4 of module M00121.
4. Porphobilinogen <=> Hydroxymethylbilane. Reaction R00084 (hemC), as in step 5 of module M00121.
5. Hydroxymethylbilane <=> Uroporphyrinogen III. Reaction R03165 (I5818_08595), as in step 6 of module M00121.
6. Uroporphyrinogen III <=> Coproporphyrinogen III. Reaction R03197 (hemE), as in step 7 of module M00121.
7. Coproporphyrinogen III <=> Coproporphyrin III. Coproporphyrinogen III + 3 Oxygen <=> Coproporphyrin III + 3 Hydrogen peroxide (R04178, EC 1.3.3.15). Catalysed by protoporphyrinogen/coproporphyrinogen III oxidase: hemY, I5818_21010.
8. Coproporphyrin III <=> Fe-coproporphyrin III. Fe-coproporphyrin III + 2 H+ <=> Coproporphyrin III + Fe2+ (R11329, EC 4.99.1.9). Catalysed by protoporphyrin/coproporphyrin ferrochelatase: hemH.
9. Fe-coproporphyrin III <=> Heme. Fe-coproporphyrin III + 2 Hydrogen peroxide <=> Heme + 2 CO2 + 4 H2O (R11522, EC 1.3.98.5). Catalysed by hydrogen peroxide-dependent heme synthase: I5818_24750.

## Deoxyribonucleotide biosynthesis, ADP/GDP/CDP/UDP => dATP/dGTP/dCTP/dUTP (module M00053, complete in this genome)
1. ADP <=> dADP. dADP + Thioredoxin disulfide + H2O <=> Thioredoxin + ADP (R02017, EC 1.17.4.1). Catalysed by ribonucleoside-diphosphate reductase alpha chain: nrdE (I5818_03765), I5818_09565, I5818_11150; ribonucleoside-diphosphate reductase beta chain: nrdF (I5818_03760), I5818_11145, I5818_14120.
2. dADP <=> dATP. ATP + dADP <=> ADP + dATP (R01137, EC 2.7.4.6). Catalysed by nucleoside-diphosphate kinase: ndk (I5818_10365).
3. New starting compound: GDP <=> dGDP. dGDP + Thioredoxin disulfide + H2O <=> GDP + Thioredoxin (R02019, EC 1.17.4.1). Catalysed by ribonucleoside-diphosphate reductase alpha chain: nrdE, I5818_09565, I5818_11150; ribonucleoside-diphosphate reductase beta chain: nrdF, I5818_11145, I5818_14120.
4. dGDP <=> dGTP. ATP + dGDP <=> ADP + dGTP (R01857, EC 2.7.4.6). Catalysed by nucleoside-diphosphate kinase: ndk.
5. New starting compound: CDP <=> dCDP. dCDP + Thioredoxin disulfide + H2O <=> Thioredoxin + CDP (R02024, EC 1.17.4.1). Catalysed by ribonucleoside-diphosphate reductase alpha chain: nrdE, I5818_09565, I5818_11150; ribonucleoside-diphosphate reductase beta chain: nrdF, I5818_11145, I5818_14120.
6. dCDP <=> dCTP. ATP + dCDP <=> ADP + dCTP (R02326, EC 2.7.4.6). Catalysed by nucleoside-diphosphate kinase: ndk.
7. New starting compound: UDP <=> dUDP. dUDP + Thioredoxin disulfide + H2O <=> Thioredoxin + UDP (R02018, EC 1.17.4.1). Catalysed by ribonucleoside-diphosphate reductase alpha chain: nrdE, I5818_09565, I5818_11150; ribonucleoside-diphosphate reductase beta chain: nrdF, I5818_11145, I5818_14120.
8. dUDP <=> dUTP. ATP + dUDP <=> ADP + dUTP (R02331, EC 2.7.4.6). Catalysed by nucleoside-diphosphate kinase: ndk.

## Gluconeogenesis, oxaloacetate => fructose-6P (module M00003, complete in this genome)
1. Oxaloacetate <=> Phosphoenolpyruvate. ATP + Oxaloacetate <=> ADP + Phosphoenolpyruvate + CO2 (R00341, EC 4.1.1.49). Catalysed by phosphoenolpyruvate carboxykinase (ATP): pckA (I5818_07710).
2. Phosphoenolpyruvate <=> 2-Phospho-D-glycerate. Reaction R00658 (eno), as in step 9 of module M00001.
3. 2-Phospho-D-glycerate <=> 3-Phospho-D-glycerate. Reaction R01518 (I5818_01390, I5818_13605, I5818_13875, I5818_14035, I5818_20915, I5818_06720, I5818_05650, I5818_14115), as in step 8 of module M00001.
4. 3-Phospho-D-glycerate <=> 3-Phospho-D-glyceroyl phosphate. Reaction R01512 (I5818_06710), as in step 7 of module M00001.
5. 3-Phospho-D-glyceroyl phosphate <=> D-Glyceraldehyde 3-phosphate. Reaction R01061 (gap, I5818_08300), as in step 6 of module M00001.
6. D-Glyceraldehyde 3-phosphate <=> Glycerone phosphate. Reaction R01015 (I5818_06715), as in step 5 of module M00001.
7. Glycerone phosphate + D-Glyceraldehyde 3-phosphate <=> D-Fructose 1,6-bisphosphate. Reaction R01068 (I5818_24600), as in step 4 of module M00001.
8. D-Fructose 1,6-bisphosphate <=> D-Fructose 6-phosphate. D-Fructose 1,6-bisphosphate + H2O <=> D-Fructose 6-phosphate + Orthophosphate (R00762, EC 3.1.3.11). Catalysed by fructose-1,6-bisphosphatase II: glpX (I5818_24585).

## Methylcitrate cycle (module M00982, complete in this genome)
1. Oxaloacetate + Propanoyl-CoA <=> 2-Methylcitrate. 2-Methylcitrate + CoA <=> Propanoyl-CoA + Oxaloacetate + H2O (R00931, EC 2.3.3.5). Catalysed by 2-methylcitrate synthase: citZ.
2. 2-Methylcitrate <=> 2-Methyl-trans-aconitate. Reaction R11263. No gene is listed for this step.
3. 2-Methyl-trans-aconitate <=> (Z)-But-2-ene-1,2,3-tricarboxylate. Reaction R11264. No gene is listed for this step.
Alternative to steps 2-3: 2-Methylcitrate <=> (Z)-But-2-ene-1,2,3-tricarboxylate. 2-Methylcitrate <=> (Z)-But-2-ene-1,2,3-tricarboxylate + H2O (R04424, EC 4.2.1.79). Catalysed by 2-methylcitrate dehydratase: I5818_04845.
4. (Z)-But-2-ene-1,2,3-tricarboxylate <=> (2S,3R)-3-Hydroxybutane-1,2,3-tricarboxylate. (2S,3R)-3-Hydroxybutane-1,2,3-tricarboxylate <=> (Z)-But-2-ene-1,2,3-tricarboxylate + H2O (R04425, EC 4.2.1.99). Catalysed by aconitate hydratase A / 2-methylisocitrate dehydratase: acnA.
5. (2S,3R)-3-Hydroxybutane-1,2,3-tricarboxylate <=> Succinate. (2S,3R)-3-Hydroxybutane-1,2,3-tricarboxylate <=> Pyruvate + Succinate (R00409, EC 4.1.3.30). Catalysed by isocitrate/methylisocitrate lyase: aceA (I5818_23705); methylisocitrate lyase: prpB (I5818_04850).
6. Succinate <=> Fumarate. Reaction R02164 (sdhA, sdhB, I5818_08480), as in step 8 of module M00009.
7. Fumarate <=> (S)-Malate. Reaction R01082 (I5818_21450, fumC), as in step 9 of module M00009.
8. (S)-Malate <=> Oxaloacetate. Reaction R00342 (mdh), as in step 10 of module M00009. Alternatively: Reaction R00361 (I5818_25570), as in step 10 of module M00009.

## Shikimate pathway, phosphoenolpyruvate + erythrose-4P => chorismate (module M00022, complete in this genome)
1. Phosphoenolpyruvate + D-Erythrose 4-phosphate <=> 2-Dehydro-3-deoxy-D-arabino-heptonate 7-phosphate. Phosphoenolpyruvate + D-Erythrose 4-phosphate + H2O <=> 2-Dehydro-3-deoxy-D-arabino-heptonate 7-phosphate + Orthophosphate (R01826, EC 2.5.1.54). Catalysed by 3-deoxy-7-phosphoheptulonate synthase / chorismate mutase: I5818_07930, I5818_11790, I5818_21085.
2. 2-Dehydro-3-deoxy-D-arabino-heptonate 7-phosphate <=> 3-Dehydroquinate. 2-Dehydro-3-deoxy-D-arabino-heptonate 7-phosphate <=> 3-Dehydroquinate + Orthophosphate (R03083, EC 4.2.3.4). Catalysed by 3-dehydroquinate synthase: I5818_10380, I5818_11800.
3. 3-Dehydroquinate <=> 3-Dehydroshikimate. 3-Dehydroquinate <=> 3-Dehydroshikimate + H2O (R03084, EC 4.2.1.10). Catalysed by 3-dehydroquinate dehydratase II: aroQ (I5818_09595).
4. 3-Dehydroshikimate <=> Shikimate. Shikimate + NADP+ <=> 3-Dehydroshikimate + NADPH + H+ (R02413, EC 1.1.1.25). Catalysed by shikimate dehydrogenase: aroE (I5818_09080).
5. Shikimate <=> Shikimate 3-phosphate. ATP + Shikimate <=> ADP + Shikimate 3-phosphate (R02412, EC 2.7.1.71). Catalysed by shikimate kinase: I5818_09525.
6. Shikimate 3-phosphate <=> 5-O-(1-Carboxyvinyl)-3-phosphoshikimate. Phosphoenolpyruvate + Shikimate 3-phosphate <=> Orthophosphate + 5-O-(1-Carboxyvinyl)-3-phosphoshikimate (R03460, EC 2.5.1.19). Catalysed by 3-phosphoshikimate 1-carboxyvinyltransferase: aroA (I5818_10400).
7. 5-O-(1-Carboxyvinyl)-3-phosphoshikimate <=> Chorismate. 5-O-(1-Carboxyvinyl)-3-phosphoshikimate <=> Chorismate + Orthophosphate (R01714, EC 4.2.3.5). Catalysed by chorismate synthase: aroC (I5818_10375), aroC (I5818_11795).

## UDP-MurNAc biosynthesis, Fru-6P => UDP-MurNAc (module M00995, complete in this genome)
1. D-Fructose 6-phosphate <=> D-Glucosamine 6-phosphate. L-Glutamine + D-Fructose 6-phosphate <=> L-Glutamate + D-Glucosamine 6-phosphate (R00768, EC 2.6.1.16). Catalysed by glutamine---fructose-6-phosphate transaminase (isomerizing): glmS (I5818_01020), glmS (I5818_05580).
2. D-Glucosamine 6-phosphate <=> alpha-D-Glucosamine 1-phosphate. alpha-D-Glucosamine 1-phosphate <=> D-Glucosamine 6-phosphate (R02060, EC 5.4.2.10). Catalysed by phosphoglucosamine mutase: I5818_01015.
3. alpha-D-Glucosamine 1-phosphate <=> N-Acetyl-alpha-D-glucosamine 1-phosphate. Acetyl-CoA + alpha-D-Glucosamine 1-phosphate <=> CoA + N-Acetyl-alpha-D-glucosamine 1-phosphate (R05332, EC 2.3.1.157). Catalysed by bifunctional UDP-N-acetylglucosamine pyrophosphorylase / glucosamine-1-phosphate N-acetyltransferase: glmU (I5818_00290).
4. N-Acetyl-alpha-D-glucosamine 1-phosphate <=> UDP-N-acetyl-alpha-D-glucosamine. UTP + N-Acetyl-alpha-D-glucosamine 1-phosphate <=> Diphosphate + UDP-N-acetyl-alpha-D-glucosamine (R00416, EC 2.7.7.23). Catalysed by bifunctional UDP-N-acetylglucosamine pyrophosphorylase / glucosamine-1-phosphate N-acetyltransferase: glmU.
